Saccharomyces cerevisiae (baker's yeast) SEED model (ModelSEED/ProjectNotebooks): Porphyrin and chlorophyll metabolism
Organism: Saccharomyces cerevisiae
9 reactions and 8 genes.
The model file names no subsystems; reactions are grouped by the subsystem or pathway that their identifiers have in BiGG, VMH, KEGG or MetaCyc, so a group may be only a fragment of its pathway.

1. L-Glutamate:tRNA(Glu) ligase (AMP-forming), EC 6.1.1.17
   ATP + L-Glutamate + H+ + tRNA-Glu → PPi + AMP + L-Glutamyl-tRNA-Glu  (cytosol)
   Genes: MSE1

2. L-Glutamate:tRNA(Glu) ligase (AMP-forming), EC 6.1.1.17
   ATP + L-Glutamate + H+ + tRNA-Glu → PPi + AMP + L-Glutamyl-tRNA-Glu  (cytosol)
   Genes: MSE1

3. 5-Aminolevulinate hydro-lyase(adding 5-aminolevulinate and, EC 4.2.1.24
   2 5-Aminolevulinate → 2 H2O + H+ + Porphobilinogen  (cytosol)
   Genes: HEM2

4. Porphobilinogen ammonia-lyase (polymerizing), EC 2.5.1.61
   H2O + 4 Porphobilinogen → 4 NH3 + Hydroxymethylbilane  (cytosol)
   Genes: HEM3

5. Hydroxymethylbilane hydro-lyase(cyclizing), EC 4.2.1.75
   Hydroxymethylbilane → H2O + UroporphyrinogenIII  (cytosol)
   Genes: HEM4

6. Uroporphyrinogen-III carboxy-lyase, EC 4.1.1.37
   4 H+ + UroporphyrinogenIII → 4 CO2 + CoproporphyrinogenIII  (cytosol)
   Genes: HEM12

7. Coproporphyrinogen:oxygen oxidoreductase(decarboxylating), EC 1.3.3.3
   O2 + 2 H+ + CoproporphyrinogenIII → 2 H2O + 2 CO2 + ProtoporphyrinogenIX  (cytosol)
   Genes: HEM13

8. Protoporphyrinogen-IX:oxygen oxidoreductase, EC 1.3.3.4
   3 O2 + 2 ProtoporphyrinogenIX → 6 H2O + 2 Protoporphyrin  (cytosol)
   Genes: HEM14

9. Protoporphyrin ferro-lyase, EC 4.99.1.1
   Protoporphyrin + Fe2+ → Heme + 2 H+  (cytosol)
   Genes: HEM15